SRR9219813.asm1 (Gibbons-Lab/2021_microbiome_course_data): Nitrogen metabolism
Organism: an organism or community that the file does not name
8 reactions and 6 genes.
The model file names no subsystems; reactions are grouped by the subsystem or pathway that their identifiers have in BiGG, VMH, KEGG or MetaCyc, so a group may be only a fragment of its pathway.

- Agmatine + H2O => N-Carbamoylputrescine + Ammonium in the cytosol. Agmatine deaminase (EC 3.5.3.12), encoded by k141_47_158.
- N-Carbamoylputrescine + 2 H2O + H+ => Bicarbonate + Ammonium + Putrescine in the cytosol. N-carbamoylputrescine amidohydrolase, no gene assigned.
- Allantoin + H2O => Allantoate + H+ in the cytosol. Allantoinase (EC 3.5.2.5), encoded by k141_51_86.
- ATP + CO2 + Ammonium <=> ADP + Carbamoyl phosphate + 2 H+ in the cytosol. Carbamate kinase (EC 2.7.2.2), encoded by k141_1_59.
- L-Glutamate + H2O + NAD+ <=> 2-Oxoglutarate + 2 H+ + NADH + Ammonia in the cytosol. Glutamate dehydrogenase (NAD) (EC 1.4.1.2, 1.4.1.3, 1.4.1.4), encoded by k141_1_167.
- CO2 + H2O <=> Carbonic acid in the cytosol. Carboxylic acid dissociation, encoded by k141_51_94.
- 5 H+ + 3 NADPH + Nitrite => 2 H2O + 3 NADP+ + Ammonium in the cytosol. Nitrite Reductase (NADPH) (EC 1.7.1.4), encoded by k141_51_49.
- H2O + 2 H+ + (-)-Ureidoglycolate => CO2 + Glyoxylate + 2 Ammonium in the cytosol. Ureidoglycolate hydrolase (EC 3.5.1.116, 3.5.3.19), no gene assigned.